One subsystem of Generated by homology with MetaCyc database (JunGeng/Microbiota-D3), a genome-scale metabolic model of Eubacterium limosum: 3 reactions and 2 genes.

1. dTDP kinase, EC 2.7.4.6
   ATP + dTDP -> ADP + dTTP  (system)
   Genes: B2M23_RS06430

2. dCDP kinase, EC 2.7.4.6
   ATP + dCDP -> ADP + dCTP  (system)
   Genes: B2M23_RS06430

3. dCTP deaminase, EC 3.5.4.30
   dCTP + 2 H2O -> ammonium + dUMP + diphosphate  (system)
   Genes: dcd

Genes: B2M23_RS06430, dcd

Subsystem: pyrimidine deoxyribonucleotides de novo biosynthesis IV